# Biosynthesis of amino acids - Vreelandella neptunia MSP3
KEGG pathway half01230
Organism: Vreelandella neptunia MSP3 (Prokaryotes > Bacteria > other Gammaproteobacteria > Vreelandella)
Genes are placed on KEGG's reference pathway by orthology. The organism may not use every step.
Only part of this genome's gene assignments is listed here.
Class: Pathway map

This map presents a modular architecture of the biosynthesis pathways of twenty amino acids, which may be viewed as consisting of the core part and its extensions. The core part is the KEGG module for conversion of three-carbon compounds from glyceraldehyde-3P to pyruvate, together with the pathways around serine and glycine. This KEGG module is the most conserved one in the KEGG MODULE database and is found in almost all the completely sequenced genomes. The extensions are the pathways containing the reaction modules RM001, RM033, RM032, and RM002 for biosynthesis of branched-chain amino acids (left) and basic amino acids (bottom), and the pathways for biosynthesis of histidine and aromatic amino acids (top right). It is interesting to note that the so-called essential amino acids that cannot be synthesized in human and other organisms generally appear in these extensions. Furthermore, the bottom extension of basic amino acids appears to be most divergent containing multiple pathways for lysine biosynthesis and multiple gene sets for arginine biosynthesis.

Valine/isoleucine biosynthesis, pyruvate => valine / 2-oxobutanoate => isoleucine (module M00019, complete in this genome):
Step 1: Pyruvate => (S)-2-Acetolactate. (S)-2-Acetolactate + CO2 <=> 2 Pyruvate (R00226, EC 2.2.1.6). Catalysed by acetolactate synthase I/II/III large subunit: QEN58_04370, QEN58_16050, QEN58_16815; acetolactate synthase I/III small subunit: ilvN (QEN58_16045).
Step 2: (S)-2-Acetolactate <=> 3-Hydroxy-3-methyl-2-oxobutanoic acid (R05071, EC 1.1.1.86). Catalysed by ketol-acid reductoisomerase: ilvC (QEN58_04950).
Step 3: 3-Hydroxy-3-methyl-2-oxobutanoic acid => (R)-2,3-Dihydroxy-3-methylbutanoate. (R)-2,3-Dihydroxy-3-methylbutanoate + NADP+ <=> 3-Hydroxy-3-methyl-2-oxobutanoic acid + NADPH + H+ (R04440, EC 1.1.1.86). Catalysed by ketol-acid reductoisomerase: ilvC.
- Alternative to steps 2-3: (S)-2-Acetolactate => (R)-2,3-Dihydroxy-3-methylbutanoate. (R)-2,3-Dihydroxy-3-methylbutanoate + NADP+ <=> (S)-2-Acetolactate + NADPH + H+ (R04439, EC 1.1.1.86). Catalysed by ketol-acid reductoisomerase: ilvC.
Step 4: (R)-2,3-Dihydroxy-3-methylbutanoate => 3-Methyl-2-oxobutanoic acid. (R)-2,3-Dihydroxy-3-methylbutanoate <=> 3-Methyl-2-oxobutanoic acid + H2O (R04441, EC 4.2.1.9). Catalysed by dihydroxy-acid dehydratase: ilvD (QEN58_06280), ilvD (QEN58_12945).
Step 5: 3-Methyl-2-oxobutanoic acid <=> L-Valine. L-Valine + 2-Oxoglutarate <=> 3-Methyl-2-oxobutanoic acid + L-Glutamate (R01214, EC 2.6.1.42). Catalysed by branched-chain amino acid aminotransferase: QEN58_02635, QEN58_03075.
Step 6: New starting compound: 2-Oxobutanoate => (S)-2-Aceto-2-hydroxybutanoate. Pyruvate + 2-Oxobutanoate <=> (S)-2-Aceto-2-hydroxybutanoate + CO2 (R08648, EC 2.2.1.6). Catalysed by acetolactate synthase I/II/III large subunit: QEN58_04370, QEN58_16050, QEN58_16815; acetolactate synthase I/III small subunit: ilvN.
Step 7: (S)-2-Aceto-2-hydroxybutanoate <=> (R)-3-Hydroxy-3-methyl-2-oxopentanoate (R05069, EC 1.1.1.86). Catalysed by ketol-acid reductoisomerase: ilvC.
Step 8: (R)-3-Hydroxy-3-methyl-2-oxopentanoate => (R)-2,3-Dihydroxy-3-methylpentanoate. (R)-2,3-Dihydroxy-3-methylpentanoate + NADP+ <=> (R)-3-Hydroxy-3-methyl-2-oxopentanoate + NADPH + H+ (R05068, EC 1.1.1.86). Catalysed by ketol-acid reductoisomerase: ilvC.
Step 9: (R)-2,3-Dihydroxy-3-methylpentanoate => (S)-3-Methyl-2-oxopentanoic acid. (R)-2,3-Dihydroxy-3-methylpentanoate <=> (S)-3-Methyl-2-oxopentanoic acid + H2O (R05070, EC 4.2.1.9). Catalysed by dihydroxy-acid dehydratase: ilvD.
Step 10: (S)-3-Methyl-2-oxopentanoic acid <=> L-Isoleucine. L-Isoleucine + 2-Oxoglutarate <=> (S)-3-Methyl-2-oxopentanoic acid + L-Glutamate (R02199, EC 2.6.1.42). Catalysed by branched-chain amino acid aminotransferase: QEN58_02635, QEN58_03075.

Lysine biosynthesis, succinyl-DAP pathway, aspartate => lysine (module M00016, complete in this genome):
Step 1: L-Aspartate => 4-Phospho-L-aspartate. Reaction R00480.
Step 2: 4-Phospho-L-aspartate => L-Aspartate 4-semialdehyde. L-Aspartate 4-semialdehyde + Orthophosphate + NADP+ <=> 4-Phospho-L-aspartate + NADPH + H+ (R02291, EC 1.2.1.11). Catalysed by aspartate-semialdehyde dehydrogenase: asd (QEN58_10720).
Step 3: L-Aspartate 4-semialdehyde => (2S,4S)-4-Hydroxy-2,3,4,5-tetrahydrodipicolinate. Reaction R10147.
Step 4: (2S,4S)-4-Hydroxy-2,3,4,5-tetrahydrodipicolinate => 2,3,4,5-Tetrahydrodipicolinate. 2,3,4,5-Tetrahydrodipicolinate + NAD+ + H2O <=> (2S,4S)-4-Hydroxy-2,3,4,5-tetrahydrodipicolinate + NADH + H+ (R04198, EC 1.17.1.8). Catalysed by 4-hydroxy-tetrahydrodipicolinate reductase: dapB (QEN58_01500). Alternatively: 2,3,4,5-Tetrahydrodipicolinate + NADP+ + H2O <=> (2S,4S)-4-Hydroxy-2,3,4,5-tetrahydrodipicolinate + NADPH + H+ (R04199, EC 1.17.1.8). Catalysed by 4-hydroxy-tetrahydrodipicolinate reductase: dapB.
Step 5: 2,3,4,5-Tetrahydrodipicolinate => N-Succinyl-2-L-amino-6-oxoheptanedioate. Succinyl-CoA + 2,3,4,5-Tetrahydrodipicolinate + H2O <=> CoA + N-Succinyl-2-L-amino-6-oxoheptanedioate (R04365, EC 2.3.1.117). Catalysed by 2,3,4,5-tetrahydropyridine-2,6-dicarboxylate N-succinyltransferase: dapD (QEN58_02395).
Step 6: N-Succinyl-2-L-amino-6-oxoheptanedioate => N-Succinyl-LL-2,6-diaminoheptanedioate. N-Succinyl-LL-2,6-diaminoheptanedioate + 2-Oxoglutarate <=> N-Succinyl-2-L-amino-6-oxoheptanedioate + L-Glutamate (R04475, EC 2.6.1.17). Catalysed by acetylornithine/N-succinyldiaminopimelate aminotransferase: QEN58_13905; N-succinyldiaminopimelate aminotransferase: dapC (QEN58_02405).
Step 7: N-Succinyl-LL-2,6-diaminoheptanedioate => LL-2,6-Diaminoheptanedioate. N-Succinyl-LL-2,6-diaminoheptanedioate + H2O <=> Succinate + LL-2,6-Diaminoheptanedioate (R02734, EC 3.5.1.18). Catalysed by succinyl-diaminopimelate desuccinylase: dapE (QEN58_02390).
Step 8: LL-2,6-Diaminoheptanedioate <=> meso-2,6-Diaminoheptanedioate (R02735, EC 5.1.1.7). Catalysed by diaminopimelate epimerase: dapF (QEN58_18805).
Step 9: meso-2,6-Diaminoheptanedioate => L-Lysine. meso-2,6-Diaminoheptanedioate <=> L-Lysine + CO2 (R00451, EC 4.1.1.20). Catalysed by diaminopimelate decarboxylase: lysA (QEN58_18810).

Shikimate pathway, phosphoenolpyruvate + erythrose-4P => chorismate (module M00022, complete in this genome):
Step 1: Phosphoenolpyruvate + D-Erythrose 4-phosphate => 2-Dehydro-3-deoxy-D-arabino-heptonate 7-phosphate. Phosphoenolpyruvate + D-Erythrose 4-phosphate + H2O <=> 2-Dehydro-3-deoxy-D-arabino-heptonate 7-phosphate + Orthophosphate (R01826, EC 2.5.1.54). Catalysed by 3-deoxy-7-phosphoheptulonate synthase: QEN58_02535.
Step 2: 2-Dehydro-3-deoxy-D-arabino-heptonate 7-phosphate => 3-Dehydroquinate. 2-Dehydro-3-deoxy-D-arabino-heptonate 7-phosphate <=> 3-Dehydroquinate + Orthophosphate (R03083, EC 4.2.3.4). Catalysed by 3-dehydroquinate synthase: aroB (QEN58_03375).
Step 3: 3-Dehydroquinate => 3-Dehydroshikimate. 3-Dehydroquinate <=> 3-Dehydroshikimate + H2O (R03084, EC 4.2.1.10). Catalysed by 3-dehydroquinate dehydratase II: aroQ (QEN58_18865).
Step 4: 3-Dehydroshikimate => Shikimate. Shikimate + NADP+ <=> 3-Dehydroshikimate + NADPH + H+ (R02413, EC 1.1.1.25). Catalysed by shikimate dehydrogenase: aroE (QEN58_02905).
Step 5: Shikimate => Shikimate 3-phosphate. ATP + Shikimate <=> ADP + Shikimate 3-phosphate (R02412, EC 2.7.1.71). Catalysed by shikimate kinase: aroK (QEN58_03370).
Step 6: Shikimate 3-phosphate => 5-O-(1-Carboxyvinyl)-3-phosphoshikimate. Reaction R03460.
Step 7: 5-O-(1-Carboxyvinyl)-3-phosphoshikimate => Chorismate. 5-O-(1-Carboxyvinyl)-3-phosphoshikimate <=> Chorismate + Orthophosphate (R01714, EC 4.2.3.5). Catalysed by chorismate synthase: aroC (QEN58_12485).

Histidine biosynthesis, PRPP => histidine (module M00026, complete in this genome):
Step 1: 5-Phospho-alpha-D-ribose 1-diphosphate => 1-(5-Phospho-D-ribosyl)-ATP. 1-(5-Phospho-D-ribosyl)-ATP + Diphosphate <=> ATP + 5-Phospho-alpha-D-ribose 1-diphosphate (R01071, EC 2.4.2.17). Catalysed by ATP phosphoribosyltransferase: hisG (QEN58_07225).
Step 2: 1-(5-Phospho-D-ribosyl)-ATP => Phosphoribosyl-AMP. 1-(5-Phospho-D-ribosyl)-ATP + H2O <=> Phosphoribosyl-AMP + Diphosphate (R04035, EC 3.6.1.31). Catalysed by phosphoribosyl-ATP pyrophosphohydrolase: QEN58_15515.
Step 3: Phosphoribosyl-AMP => 5-(5-Phospho-D-ribosylaminoformimino)-1-(5-phosphoribosyl)-imidazole-4-carboxamide. Phosphoribosyl-AMP + H2O <=> 5-(5-Phospho-D-ribosylaminoformimino)-1-(5-phosphoribosyl)-imidazole-4-carboxamide (R04037, EC 3.5.4.19). Catalysed by phosphoribosyl-AMP cyclohydrolase: hisI (QEN58_09395).
Step 4: 5-(5-Phospho-D-ribosylaminoformimino)-1-(5-phosphoribosyl)-imidazole-4-carboxamide <=> N-(5'-Phospho-D-1'-ribulosylformimino)-5-amino-1-(5''-phospho-D-ribosyl)-4-imidazolecarboxamide (R04640, EC 5.3.1.16). Catalysed by phosphoribosylformimino-5-aminoimidazole carboxamide ribotide isomerase: hisA (QEN58_15945).
Step 5: N-(5'-Phospho-D-1'-ribulosylformimino)-5-amino-1-(5''-phospho-D-ribosyl)-4-imidazolecarboxamide => D-erythro-1-(Imidazol-4-yl)glycerol 3-phosphate. N-(5'-Phospho-D-1'-ribulosylformimino)-5-amino-1-(5''-phospho-D-ribosyl)-4-imidazolecarboxamide + L-Glutamine <=> D-erythro-1-(Imidazol-4-yl)glycerol 3-phosphate + 1-(5'-Phosphoribosyl)-5-amino-4-imidazolecarboxamide + L-Glutamate (R04558, EC 4.3.2.10). Catalysed by imidazole glycerol-phosphate synthase subunit HisF: hisF (QEN58_15950); imidazole glycerol-phosphate synthase subunit HisH: hisH (QEN58_15940).
Step 6: D-erythro-1-(Imidazol-4-yl)glycerol 3-phosphate => 3-(Imidazol-4-yl)-2-oxopropyl phosphate. D-erythro-1-(Imidazol-4-yl)glycerol 3-phosphate <=> 3-(Imidazol-4-yl)-2-oxopropyl phosphate + H2O (R03457, EC 4.2.1.19). Catalysed by imidazoleglycerol-phosphate dehydratase: hisB (QEN58_15935).
Step 7: 3-(Imidazol-4-yl)-2-oxopropyl phosphate => L-Histidinol phosphate. Reaction R03243.
Step 8: L-Histidinol phosphate => L-Histidinol. Reaction R03013.
Step 9: L-Histidinol => L-Histidinal. L-Histidinol + NAD+ <=> L-Histidinal + NADH + H+ (R03012, EC 1.1.1.23). Catalysed by histidinol dehydrogenase: hisD (QEN58_07230).
Step 10: L-Histidinal => L-Histidine. L-Histidinal + H2O + NAD+ <=> L-Histidine + NADH + H+ (R01163, EC 1.1.1.23). Catalysed by histidinol dehydrogenase: hisD.

Ornithine biosynthesis, glutamate => ornithine (module M00028, complete in this genome):
Step 1: L-Glutamate => N-Acetyl-L-glutamate. Acetyl-CoA + L-Glutamate <=> CoA + N-Acetyl-L-glutamate (R00259, EC 2.3.1.1). Catalysed by glutamate N-acetyltransferase / amino-acid N-acetyltransferase: argJ (QEN58_07410); amino-acid N-acetyltransferase: argA (QEN58_03595); N-acetylglutamate synthase: QEN58_13035.
Step 2: N-Acetyl-L-glutamate => N-Acetyl-L-glutamate 5-phosphate. ATP + N-Acetyl-L-glutamate <=> ADP + N-Acetyl-L-glutamate 5-phosphate (R02649, EC 2.7.2.8). Catalysed by acetylglutamate kinase: argB (QEN58_02320).
Step 3: N-Acetyl-L-glutamate 5-phosphate => N-Acetyl-L-glutamate 5-semialdehyde. N-Acetyl-L-glutamate 5-semialdehyde + Orthophosphate + NADP+ <=> N-Acetyl-L-glutamate 5-phosphate + NADPH + H+ (R03443, EC 1.2.1.38). Catalysed by N-acetyl-gamma-glutamyl-phosphate reductase: argC (QEN58_19365).
Step 4: N-Acetyl-L-glutamate 5-semialdehyde => N-Acetylornithine. N-Acetylornithine + 2-Oxoglutarate <=> N-Acetyl-L-glutamate 5-semialdehyde + L-Glutamate (R02283, EC 2.6.1.11). Catalysed by acetylornithine/N-succinyldiaminopimelate aminotransferase: QEN58_13905.
Step 5: N-Acetylornithine => L-Ornithine. N-Acetylornithine + H2O <=> Acetate + L-Ornithine (R00669, EC 3.5.1.16). Catalysed by acetylornithine deacetylase: argE (QEN58_01140), argE (QEN58_17885). Alternatively: N-Acetylornithine + L-Glutamate <=> L-Ornithine + N-Acetyl-L-glutamate (R02282, EC 2.3.1.35). Catalysed by glutamate N-acetyltransferase / amino-acid N-acetyltransferase: argJ.

Tryptophan biosynthesis, chorismate => tryptophan (module M00023, complete in this genome):
Step 1: Chorismate => Anthranilate. Chorismate + Ammonia <=> Anthranilate + Pyruvate + H2O (R00985, EC 4.1.3.27). Catalysed by anthranilate synthase component II: QEN58_07800, QEN58_12300. Alternatively: Chorismate + L-Glutamine <=> Anthranilate + Pyruvate + L-Glutamate (R00986, EC 4.1.3.27). Catalysed by anthranilate synthase component II: QEN58_07800, QEN58_12300.
Step 2: Anthranilate => N-(5-Phospho-D-ribosyl)anthranilate. N-(5-Phospho-D-ribosyl)anthranilate + Diphosphate <=> Anthranilate + 5-Phospho-alpha-D-ribose 1-diphosphate (R01073, EC 2.4.2.18). Catalysed by anthranilate phosphoribosyltransferase: trpD (QEN58_12295).
Step 3: N-(5-Phospho-D-ribosyl)anthranilate => 1-(2-Carboxyphenylamino)-1-deoxy-D-ribulose 5-phosphate. Reaction R03509.
Step 4: 1-(2-Carboxyphenylamino)-1-deoxy-D-ribulose 5-phosphate => Indoleglycerol phosphate. 1-(2-Carboxyphenylamino)-1-deoxy-D-ribulose 5-phosphate <=> Indoleglycerol phosphate + CO2 + H2O (R03508, EC 4.1.1.48). Catalysed by indole-3-glycerol phosphate synthase: trpC (QEN58_12290).
Step 5: Indoleglycerol phosphate => L-Tryptophan. L-Serine + Indoleglycerol phosphate <=> L-Tryptophan + D-Glyceraldehyde 3-phosphate + H2O (R02722, EC 4.2.1.20). Catalysed by tryptophan synthase alpha chain: trpA (QEN58_10695), trpA (QEN58_13170); tryptophan synthase beta chain: trpB (QEN58_10700), trpB (QEN58_13175).

Glycolysis, core module involving three-carbon compounds (module M00002, complete in this genome):
Step 1: Glycerone phosphate <=> D-Glyceraldehyde 3-phosphate. D-Glyceraldehyde 3-phosphate <=> Glycerone phosphate (R01015, EC 5.3.1.1). Catalysed by triosephosphate isomerase (TIM): tpiA (QEN58_01545).
Step 2: D-Glyceraldehyde 3-phosphate <=> 3-Phospho-D-glyceroyl phosphate. D-Glyceraldehyde 3-phosphate + Orthophosphate + NAD+ <=> 3-Phospho-D-glyceroyl phosphate + NADH + H+ (R01061, EC 1.2.1.12). Catalysed by glyceraldehyde 3-phosphate dehydrogenase (phosphorylating): gap (QEN58_11585).
Step 3: 3-Phospho-D-glyceroyl phosphate <=> 3-Phospho-D-glycerate. Reaction R01512.
Step 4: 3-Phospho-D-glycerate <=> 2-Phospho-D-glycerate. 2-Phospho-D-glycerate <=> 3-Phospho-D-glycerate (R01518, EC 5.4.2.12). Catalysed by 2,3-bisphosphoglycerate-independent phosphoglycerate mutase: gpmI (QEN58_00160).
Step 5: 2-Phospho-D-glycerate <=> Phosphoenolpyruvate. 2-Phospho-D-glycerate <=> Phosphoenolpyruvate + H2O (R00658, EC 4.2.1.11). Catalysed by enolase 1/2/3: eno (QEN58_03400).
Step 6: Phosphoenolpyruvate => Pyruvate. ATP + Pyruvate <=> ADP + Phosphoenolpyruvate (R00200, EC 2.7.1.40). Catalysed by pyruvate kinase: pyk (QEN58_11590), pyk (QEN58_14980).

Pentose phosphate pathway, non-oxidative phase, fructose-6P => ribose-5P (module M00007, complete in this genome):
Step 1: D-Fructose 6-phosphate + D-Glyceraldehyde 3-phosphate <=> D-Erythrose 4-phosphate + D-Xylulose 5-phosphate (R01067, EC 2.2.1.1). Catalysed by transketolase: tkt (QEN58_01800).
Step 2: D-Erythrose 4-phosphate + D-Fructose 6-phosphate <=> Sedoheptulose 7-phosphate + D-Glyceraldehyde 3-phosphate. Sedoheptulose 7-phosphate + D-Glyceraldehyde 3-phosphate <=> D-Erythrose 4-phosphate + D-Fructose 6-phosphate (R08575, EC 2.2.1.2). Catalysed by transaldolase: tal (QEN58_05330).
Step 3: Sedoheptulose 7-phosphate + D-Glyceraldehyde 3-phosphate <=> D-Ribose 5-phosphate + D-Xylulose 5-phosphate (R01641, EC 2.2.1.1). Catalysed by transketolase: tkt.
Step 4: D-Xylulose 5-phosphate <=> D-Ribulose 5-phosphate. D-Ribulose 5-phosphate <=> D-Xylulose 5-phosphate (R01529, EC 5.1.3.1). Catalysed by ribulose-phosphate 3-epimerase: rpe (QEN58_12320).
Step 5: D-Ribulose 5-phosphate <=> D-Ribose 5-phosphate. D-Ribose 5-phosphate <=> D-Ribulose 5-phosphate (R01056, EC 5.3.1.6). Catalysed by ribose 5-phosphate isomerase A: rpiA (QEN58_00105).

Serine biosynthesis, glycerate-3P => serine (module M00020, complete in this genome):
Step 1: 3-Phospho-D-glycerate <=> 3-Phosphonooxypyruvate. 3-Phospho-D-glycerate + NAD+ <=> 3-Phosphonooxypyruvate + NADH + H+ (R01513, EC 1.1.1.95). Catalysed by D-3-phosphoglycerate dehydrogenase / 2-oxoglutarate reductase: QEN58_13555, QEN58_18320, serA (QEN58_18345).
Step 2: 3-Phosphonooxypyruvate <=> O-Phospho-L-serine. O-Phospho-L-serine + 2-Oxoglutarate <=> 3-Phosphonooxypyruvate + L-Glutamate (R04173, EC 2.6.1.52). Catalysed by phosphoserine aminotransferase: serC (QEN58_08570).
Step 3: O-Phospho-L-serine => L-Serine. O-Phospho-L-serine + H2O <=> L-Serine + Orthophosphate (R00582, EC 3.1.3.3). Catalysed by phosphoserine phosphatase: serB (QEN58_06850).

Citrate cycle, first carbon oxidation, oxaloacetate => 2-oxoglutarate (module M00010, complete in this genome):
Step 1: Oxaloacetate + Acetyl-CoA => Citrate. Citrate + CoA <=> Acetyl-CoA + H2O + Oxaloacetate (R00351, EC 2.3.3.1, 2.3.3.5). Catalysed by citrate synthase: gltA (QEN58_05440); 2-methylcitrate synthase: prpC (QEN58_12215).
Step 2: Citrate => Isocitrate. Citrate <=> cis-Aconitate + H2O (R01325, EC 4.2.1.3). Catalysed by aconitate hydratase 2 / 2-methylisocitrate dehydratase: acnB (QEN58_10425); aconitate hydratase A / 2-methylisocitrate dehydratase: QEN58_13530, acnA (QEN58_16110). Then: Isocitrate <=> cis-Aconitate + H2O (R01900, EC 4.2.1.3). Catalysed by aconitate hydratase 2 / 2-methylisocitrate dehydratase: acnB; aconitate hydratase A / 2-methylisocitrate dehydratase: QEN58_13530, acnA. Alternatively: Citrate <=> Isocitrate (R01324, EC 4.2.1.3). Catalysed by aconitate hydratase 2 / 2-methylisocitrate dehydratase: acnB; aconitate hydratase A / 2-methylisocitrate dehydratase: QEN58_13530, acnA.
Step 3: Isocitrate => 2-Oxoglutarate. Isocitrate + NADP+ <=> Oxalosuccinate + NADPH + H+ (R01899, EC 1.1.1.42). Catalysed by isocitrate dehydrogenase: QEN58_05685. Then: Oxalosuccinate <=> 2-Oxoglutarate + CO2 (R00268, EC 1.1.1.42). Catalysed by isocitrate dehydrogenase: QEN58_05685. Alternatively: Isocitrate + NADP+ <=> 2-Oxoglutarate + CO2 + NADPH + H+ (R00267, EC 1.1.1.42). Catalysed by isocitrate dehydrogenase: QEN58_05685.

Arginine biosynthesis, ornithine => arginine (module M00844, complete in this genome):
Step 1: Carbamoyl phosphate + L-Ornithine => L-Citrulline. Carbamoyl phosphate + L-Ornithine <=> Orthophosphate + L-Citrulline (R01398, EC 2.1.3.3). Catalysed by ornithine carbamoyltransferase: argF (QEN58_12125), argF (QEN58_13875).
Step 2: L-Citrulline + L-Aspartate => N-(L-Arginino)succinate. ATP + L-Citrulline + L-Aspartate <=> AMP + Diphosphate + N-(L-Arginino)succinate (R01954, EC 6.3.4.5). Catalysed by argininosuccinate synthase: QEN58_08460.
Step 3: N-(L-Arginino)succinate => L-Arginine + Fumarate. N-(L-Arginino)succinate <=> Fumarate + L-Arginine (R01086, EC 4.3.2.1). Catalysed by argininosuccinate lyase: argH (QEN58_18820).

Proline biosynthesis, glutamate => proline (module M00015, complete in this genome):
Step 1: L-Glutamate => L-Glutamyl 5-phosphate. ATP + L-Glutamate <=> ADP + L-Glutamyl 5-phosphate (R00239, EC 2.7.2.11). Catalysed by glutamate 5-kinase: proB (QEN58_01280).
Step 2: L-Glutamyl 5-phosphate => L-Glutamate 5-semialdehyde. Reaction R03313.
Step 3: L-Glutamate 5-semialdehyde => (S)-1-Pyrroline-5-carboxylate. L-Glutamate 5-semialdehyde <=> (S)-1-Pyrroline-5-carboxylate + H2O (R03314). Non-enzymatic.
Step 4: (S)-1-Pyrroline-5-carboxylate => L-Proline. L-Proline + NADP+ <=> (S)-1-Pyrroline-5-carboxylate + NADPH + H+ (R01251, EC 1.5.1.2). Catalysed by pyrroline-5-carboxylate reductase: proC (QEN58_01690).

Methionine biosynthesis, aspartate => homoserine => methionine (module M00017, partly present):
Step 1: L-Aspartate => 4-Phospho-L-aspartate. Reaction R00480.
Step 2: 4-Phospho-L-aspartate => L-Aspartate 4-semialdehyde. Reaction R02291 (asd), as in step 2 of module M00016.
Step 3: L-Aspartate 4-semialdehyde => L-Homoserine. Reaction R01773 or R01775.
Step 4: L-Homoserine => O-Succinyl-L-homoserine. Succinyl-CoA + L-Homoserine <=> CoA + O-Succinyl-L-homoserine (R01777, EC 2.3.1.46). Catalysed by homoserine O-acetyltransferase/O-succinyltransferase: QEN58_03230.
Step 5: O-Succinyl-L-homoserine => L-Cystathionine. Reaction R03260.
Step 6: From the product of step 3: L-Homoserine => O-Phospho-L-homoserine. ATP + L-Homoserine <=> ADP + O-Phospho-L-homoserine (R01771, EC 2.7.1.39). Catalysed by homoserine kinase type II: QEN58_15805.
Step 7: O-Phospho-L-homoserine => L-Cystathionine. Reaction R13363.
Step 8: L-Cystathionine => L-Homocysteine. L-Cystathionine + H2O <=> L-Homocysteine + Ammonia + Pyruvate (R01286, EC 4.4.1.13). Catalysed by cysteine-S-conjugate beta-lyase: QEN58_01955.
Step 9: L-Homocysteine => L-Methionine. 5-Methyltetrahydrofolate + L-Homocysteine <=> Tetrahydrofolate + L-Methionine (R00946, EC 2.1.1.13). Catalysed by 5-methyltetrahydrofolate--homocysteine methyltransferase: metH (QEN58_09425). Alternatively: 5-Methyltetrahydropteroyltri-L-glutamate + L-Homocysteine <=> Tetrahydropteroyltri-L-glutamate + L-Methionine (R04405, EC 2.1.1.14). Catalysed by 5-methyltetrahydropteroyltriglutamate--homocysteine methyltransferase: metE (QEN58_15550).

Isoleucine biosynthesis, pyruvate => 2-oxobutanoate (module M00535, partly present):
Step 1: Pyruvate => (R)-2-Methylmalate. Reaction R07399.
Step 2: (R)-2-Methylmalate => 2-Methylmaleate. (R)-2-Methylmalate <=> 2-Methylmaleate + H2O (R03896, EC 4.2.1.35). Catalysed by 3-isopropylmalate/(R)-2-methylmalate dehydratase large subunit: leuC (QEN58_10735); 3-isopropylmalate/(R)-2-methylmalate dehydratase small subunit: leuD (QEN58_10730).
Step 3: 2-Methylmaleate => D-erythro-3-Methylmalate. 2-Methylmaleate + H2O <=> D-erythro-3-Methylmalate (R03898, EC 4.2.1.35). Catalysed by 3-isopropylmalate/(R)-2-methylmalate dehydratase large subunit: leuC; 3-isopropylmalate/(R)-2-methylmalate dehydratase small subunit: leuD.
Step 4: D-erythro-3-Methylmalate => 2-Oxobutanoate. 2-Oxobutanoate + CO2 + NADH + H+ <=> D-erythro-3-Methylmalate + NAD+ (R00994, EC 1.1.1.85). Catalysed by 3-isopropylmalate dehydrogenase: leuB (QEN58_10725).

Formaldehyde assimilation, ribulose monophosphate pathway (module M00345, partly present):
Step 1: D-Ribulose 5-phosphate + Formaldehyde <=> D-arabino-Hex-3-ulose 6-phosphate. Reaction R05338.
Step 2: D-arabino-Hex-3-ulose 6-phosphate <=> D-Fructose 6-phosphate. Reaction R05339.
Step 3: D-Fructose 6-phosphate <=> D-Fructose 1,6-bisphosphate. ATP + D-Fructose 6-phosphate <=> ADP + D-Fructose 1,6-bisphosphate (R00756, EC 2.7.1.11). Catalysed by ATP-dependent phosphofructokinase / diphosphate-dependent phosphofructokinase: QEN58_08450.
Step 4: D-Fructose 1,6-bisphosphate <=> D-Glyceraldehyde 3-phosphate. D-Fructose 1,6-bisphosphate <=> Glycerone phosphate + D-Glyceraldehyde 3-phosphate (R01068, EC 4.1.2.13). Catalysed by fructose-bisphosphate aldolase, class II: fba (QEN58_01775); fructose-bisphosphate aldolase, class I: QEN58_17210.

Further reactions:
- N-Acetyl-L-citrulline => L-Citrulline. N-Acetyl-L-citrulline + H2O <=> Acetate + L-Citrulline (R09107, EC 3.5.1.16). Catalysed by acetylornithine deacetylase: argE.
- L-Threonine => 2-Oxobutanoate. L-Threonine <=> 2-Oxobutanoate + Ammonia (R00996, EC 4.3.1.19). Catalysed by threonine dehydratase: ilvA (QEN58_00110).
- L-Methionine => S-Adenosyl-L-methionine. Orthophosphate + Diphosphate + S-Adenosyl-L-methionine <=> ATP + L-Methionine + H2O (R00177, EC 2.5.1.6). Catalysed by S-adenosylmethionine synthetase: metK (QEN58_01805).
- S-Adenosyl-L-homocysteine => S-Ribosyl-L-homocysteine. S-Adenosyl-L-homocysteine + H2O <=> S-Ribosyl-L-homocysteine + Adenine (R00194, EC 3.2.2.9). Catalysed by adenosylhomocysteine nucleosidase: mtnN (QEN58_09120).
- O-Phospho-L-homoserine => L-Threonine. O-Phospho-L-homoserine + H2O <=> L-Threonine + Orthophosphate (R01466, EC 4.2.3.1). Catalysed by threonine synthase: thrC (QEN58_02200).
- Chorismate <=> Prephenate (R01715, EC 5.4.99.5). Catalysed by chorismate mutase / prephenate dehydratase: pheA (QEN58_08575).
- Prephenate => Phenylpyruvate. Prephenate <=> Phenylpyruvate + H2O + CO2 (R01373, EC 4.2.1.51). Catalysed by chorismate mutase / prephenate dehydratase: pheA.
- Phenylpyruvate => L-Phenylalanine. L-Phenylalanine + 2-Oxoglutarate <=> Phenylpyruvate + L-Glutamate (R00694, EC 2.6.1.1). Catalysed by aspartate aminotransferase: QEN58_13065; aspartate aminotransferase: QEN58_10640.
- 3-(4-Hydroxyphenyl)pyruvate => L-Tyrosine. L-Tyrosine + 2-Oxoglutarate <=> 3-(4-Hydroxyphenyl)pyruvate + L-Glutamate (R00734, EC 2.6.1.1). Catalysed by aspartate aminotransferase: QEN58_13065; aspartate aminotransferase: QEN58_10640.
- L-Arogenate => L-Phenylalanine. L-Arogenate <=> L-Phenylalanine + H2O + CO2 (R00691, EC 4.2.1.51). Catalysed by chorismate mutase / prephenate dehydratase: pheA.
- L-Serine => O-Acetyl-L-serine. L-Serine + Acetyl-CoA <=> O-Acetyl-L-serine + CoA (R00586, EC 2.3.1.30). Catalysed by serine O-acetyltransferase: cysE (QEN58_02985).
- L-Aspartate 4-semialdehyde => L-2,4-Diaminobutanoate. L-Glutamate + L-Aspartate 4-semialdehyde <=> 2-Oxoglutarate + L-2,4-Diaminobutanoate (R06977, EC 2.6.1.76). Catalysed by diaminobutyrate-2-oxoglutarate transaminase: ectB (QEN58_09360).
- 3-Methyl-2-oxobutanoic acid => alpha-Isopropylmalate. alpha-Isopropylmalate + CoA <=> Acetyl-CoA + 3-Methyl-2-oxobutanoic acid + H2O (R01213, EC 2.3.3.13). Catalysed by 2-isopropylmalate synthase: leuA (QEN58_06890), QEN58_14645.
- alpha-Isopropylmalate => (2R,3S)-3-Isopropylmalate. (2R,3S)-3-Isopropylmalate <=> alpha-Isopropylmalate (R10170, EC 4.2.1.33). Catalysed by 3-isopropylmalate/(R)-2-methylmalate dehydratase large subunit: leuC; 3-isopropylmalate/(R)-2-methylmalate dehydratase small subunit: leuD.
- (2R,3S)-3-Isopropylmalate => 4-Methyl-2-oxopentanoate. (2R,3S)-3-Isopropylmalate + NAD+ <=> 4-Methyl-2-oxopentanoate + CO2 + NADH + H+ (R10052, EC 1.1.1.85). Catalysed by 3-isopropylmalate dehydrogenase: leuB.
- L-Aspartate <=> Oxaloacetate. L-Aspartate + 2-Oxoglutarate <=> Oxaloacetate + L-Glutamate (R00355, EC 2.6.1.1). Catalysed by aspartate aminotransferase: QEN58_13065; aspartate aminotransferase: QEN58_10640.
- L-Glutamate => L-Glutamine. ATP + L-Glutamate + Ammonia <=> ADP + Orthophosphate + L-Glutamine (R00253, EC 6.3.1.2). Catalysed by glutamine synthetase: glnA (QEN58_01045), glnT (QEN58_04965), QEN58_17435.
- L-Glutamine => L-Glutamate. 2 L-Glutamate + NADP+ <=> L-Glutamine + 2-Oxoglutarate + NADPH + H+ (R00114, EC 1.4.1.13). Catalysed by glutamate synthase (NADPH) large chain: gltB (QEN58_03380).
- L-Threonine <=> Glycine. L-Threonine <=> Glycine + Acetaldehyde (R00751, EC 4.1.2.48). Catalysed by threonine aldolase: ltaE (QEN58_04280).
- Glycine <=> L-Serine. 5,10-Methylenetetrahydrofolate + Glycine + H2O <=> Tetrahydrofolate + L-Serine (R00945, EC 2.1.2.1). Catalysed by glycine hydroxymethyltransferase: glyA (QEN58_02060), glyA (QEN58_06035).
- L-Serine => Pyruvate. L-Serine <=> Pyruvate + Ammonia (R00220, EC 4.3.1.19). Catalysed by threonine dehydratase: ilvA.
- 2-Oxoglutarate <=> L-Glutamate. L-Alanine + 2-Oxoglutarate <=> Pyruvate + L-Glutamate (R00258, EC 2.6.1.2). Catalysed by alanine-synthesizing transaminase: QEN58_05785.
- (S)-1-Pyrroline-5-carboxylate => L-Proline. L-Proline + NAD+ <=> (S)-1-Pyrroline-5-carboxylate + NADH + H+ (R01248, EC 1.5.1.2). Catalysed by pyrroline-5-carboxylate reductase: proC.
- O-Acetyl-L-serine => S-Sulfo-L-cysteine. O-Acetyl-L-serine + Thiosulfate <=> S-Sulfo-L-cysteine + Acetate (R03132, EC 2.5.1.144). Catalysed by S-sulfo-L-cysteine synthase (O-acetyl-L-serine-dependent): cysM (QEN58_07760).
- L-Histidinol => L-Histidine. L-Histidinol + 2 NAD+ + H2O <=> L-Histidine + 2 NADH + 2 H+ (R01158, EC 1.1.1.23). Catalysed by histidinol dehydrogenase: hisD.
- L-Leucine <=> 4-Methyl-2-oxopentanoate. L-Leucine + 2-Oxoglutarate <=> 4-Methyl-2-oxopentanoate + L-Glutamate (R01090, EC 2.6.1.42). Catalysed by branched-chain amino acid aminotransferase: QEN58_02635, QEN58_03075.

Modules complete in this genome:
- Valine/isoleucine biosynthesis, pyruvate => valine / 2-oxobutanoate => isoleucine (M00019)
- Serine biosynthesis, glycerate-3P => serine (M00020)
- Shikimate pathway, phosphoenolpyruvate + erythrose-4P => chorismate (M00022)
- Tryptophan biosynthesis, chorismate => tryptophan (M00023)
- Histidine biosynthesis, PRPP => histidine (M00026)
- Ornithine biosynthesis, glutamate => ornithine (M00028)
- Ectoine biosynthesis, aspartate => ectoine (M00033)
- Citrate cycle, first carbon oxidation, oxaloacetate => 2-oxoglutarate (M00010)
- Glycolysis, core module involving three-carbon compounds (M00002)
- Pentose phosphate pathway, non-oxidative phase, fructose-6P => ribose-5P (M00007)
- Proline biosynthesis, glutamate => proline (M00015)
- Lysine biosynthesis, succinyl-DAP pathway, aspartate => lysine (M00016)
- Isoleucine biosynthesis, threonine => 2-oxobutanoate => isoleucine (M00570)
- Leucine biosynthesis, 2-oxoisovalerate => 2-oxoisocaproate (M00432)
- Arginine biosynthesis, ornithine => arginine (M00844)
